Nitrotoluene degradation in an organism that the file does not name
Subsystem of halo_keggmodel_1 (Halo-GEM), a genome-scale metabolic model of an organism that the file does not name. It holds 6 reactions and 7 genes.

1. rxn07804, EC 1.-.-.-
   2 NADPH + 2 H+ + Trinitrotoluene <-> H2O + 2 NADP+ + 4-Hydroxylamino-2,6-dinitrotoluene  (system)
   Genes: g1475 or g0801
   Note: Included by getKEGGModelFromOrganism (using HMMs)

2. rxn07807, EC 1.-.-.-
   2 NADH + 2 H+ + Trinitrotoluene <-> H2O + 2 NAD+ + 4-Hydroxylamino-2,6-dinitrotoluene  (system)
   Genes: g1475 or g0801
   Note: Included by getKEGGModelFromOrganism (using HMMs)

3. rxn11690
   Oxygen + 4 4-Hydroxylamino-2,6-dinitrotoluene -> 4 H2O + 2 2,2',6,6'-Tetranitro-4,4'-azoxytoluene  (system)
   Note: Included by getKEGGModelFromOrganism (using HMMs). Spontaneous reaction

4. rxn07824, EC 1.2.7.1, 1.2.7.4, 1.12.99.6
   2,4-Diamino-6-nitrotoluene <-> 2,4-Diamino-6-hydroxylaminotoluene  (system)
   Genes: g2693 or g0050 or g1223 or g1653
   Note: Included by getKEGGModelFromOrganism (using HMMs)

5. rxn07832, EC 1.-.-.-
   2 NADH + 2 H+ + Trinitrotoluene <-> H2O + 2 NAD+ + 2-Hydroxylamino-4,6-dinitrotoluene  (system)
   Genes: g1475 or g0801
   Note: Included by getKEGGModelFromOrganism (using HMMs)

6. 2,4-dinitrotoluene,NADH:oxygen oxidoreductase (4,5-hydroxylating, nitrite-releasing), EC 1.14.12.24
   NADH + Oxygen + H+ + 2,4-Dinitrotoluene <-> NAD+ + Nitrite + 4-Methyl-5-nitrocatechol  (system)
   Genes: g1761
   Note: Included by getKEGGModelFromOrganism (using HMMs)

Genes: g1475, g0801, g2693, g0050, g1223, g1653, g1761